699037.5.PATRIC.KEGGprot.bhi (csbl/cdifficile_diet_interactions): Starch and sucrose metabolism
Organism: an organism or community that the file does not name
17 reactions and 38 genes.
The model file names no subsystems; reactions are grouped by the subsystem or pathway that their identifiers have in BiGG, VMH, KEGG or MetaCyc, so a group may be only a fragment of its pathway.
Gene identifiers with a prefix, such as cdc:CD196_0424, appear to be sequence matches in KEGG and can belong to other species.

1. R06088 (rxn28256_c), EC 3.2.1.20, 3.2.1.26, 3.2.1.48
   H2O + Sucrose ⇌ FRUCTOSE + ALPHA-D-GLUCOSE  (cytosol)
   Genes: cdc:CD196_0424 or bif:N288_07385 or cdc:CD196_1725

2. Alpha,Alpha-Trehalose:Orthophosphate Beta-D-Glucosyltransferase (rxn15360_c), EC 2.4.1.64
   beta-D-Glucose 1-phosphate + ALPHA-D-GLUCOSE → TRHL + Phosphate  (cytosol)
   Genes: cdc:CD196_2926

3. rxn11965 (rxn11965_c), EC 2.7.1.69
   TRHL + Protein N-pros-phosphohistidine ⇌ Trehalose 6-phosphate + Protein histidine  (cytosol)
   Genes: cdf:CD630_31030 or cpat:CLPA_c03700 or pdc:CDIF630_03341 or cdc:CD196_2357 or cdf:CD630_30270

4. Alpha,Alpha-Trehalose-6-Phosphate Phosphoglucohydrolase (rxn15073_c), EC 3.2.1.122
   Trehalose 6-phosphate + H2O ⇌ ALPHA-D-GLUCOSE + 6-O-phosphonato-alpha-D-glucopyranose  (cytosol)
   Genes: elp:P12B_c3817 or cdf:CD630_30600 or cdf:CD630_30910 or cdf:CD630_08640 or cdf:CD630_13380 or cdf:CD630_25090

5. Maltose-6'-phosphate 6-phosphoglucohydrolase (rxn15075_c), EC 3.2.1.122
   maltose-6-phosphate + H2O ⇌ ALPHA-D-GLUCOSE + 6-O-phosphonato-alpha-D-glucopyranose  (cytosol)
   Genes: elp:P12B_c3817 or cdf:CD630_30600 or cdf:CD630_08640 or cdf:CD630_13380 or cdf:CD630_25090

6. maltose glucohydrolase (rxn32595_c), EC 3.2.1.20
   Maltose + H2O ⇌ 2 ALPHA-D-GLUCOSE  (cytosol)
   Genes: cdc:CD196_0424 or bif:N288_07385

7. Maltose:phosphate 1-beta-D-glucosyltransferase (rxn15222_c), EC 2.4.1.8
   beta-D-Glucose 1-phosphate + ALPHA-D-GLUCOSE → Phosphate + Maltose  (cytosol)
   Genes: cdf:CD630_21880

8. Protein-N(pai)-phosphohistidine:sugar N(pai)-phosphotransferase (rxn15449_c), EC 2.7.1.69
   Maltose + Protein N-pros-phosphohistidine ⇌ maltose-6-phosphate + Protein histidine  (cytosol)
   Genes: cdf:CD630_31030 or pdc:CDIF630_03341 or cdf:CD630_25100 or cdc:CD196_2357 or cdf:CD630_30270 or cdf:CD630_30610 or cdf:CD630_13360 or cdf:CD630_30300

9. R06212 (rxn15604_c), EC 2.7.1.69
   Sucrose + Protein N-pros-phosphohistidine ⇌ 6-Phosphosucrose + Protein histidine  (cytosol)
   Genes: lcr:LCRIS_00400 or arf:AR1Y2_1023 or rum:CK1_30570 or cdc:CD196_0425 or ppy:PPE_00698 or cac:CA_C0423 or lack:FLP15_11705

10. Beta-Fructofuranosidase (rxn30018_c), EC 3.2.1.26
   H2O + 6-Phosphosucrose ⇌ D-glucose-6-phosphate + D-Fructose  (cytosol)
   Genes: cdc:CD196_1725

11. Sucrose:Phosphate Alpha-D-Glucosyltransferase (rxn00577_c), EC 2.4.1.7
   Phosphate + Sucrose ⇌ D-Fructose + Glucose-1-phosphate  (cytosol)
   Genes: dori:FH5T_18340

12. Adenosine Diphosphate Glucose Pyrophosphorylase (rxn19776_c), EC 2.7.7.27
   ATP + Glucose-1-phosphate → ADPglucose + PPi  (cytosol)
   Genes: cdf:CD630_08820 or cdc:CD196_0833

13. 1,4-alpha-D-Glucan:orthophosphate alpha-D-glucosyltransferase (rxn31426_c), EC 2.4.1.1
   Amylose + Glucose-1-phosphate ⇌ Starch + Phosphate  (cytosol)
   Genes: pdc:CDIF630_01005 or theu:HPC62_18380

14. Hexokinase (rxn38344_c), EC 2.7.1.1, 2.7.1.4
   ATP + FRUCTOSE ⇌ ADP + H+ + 6-O-phosphonato-beta-D-fructofuranose  (cytosol)
   Genes: cdc:CD196_1726

15. D-Glucoside glucohydrolase (rxn06403_c), EC 3.2.1.21
   D-Glucoside + H2O ⇌ ROH + D-Glucose  (cytosol)
   Genes: noa:BKM31_32915 or now:GBF35_11770

16. Cellobiose Glucohydrolase (rxn33580_c), EC 3.2.1.21
   CELB + H2O ⇌ 2 beta-D-Glucose  (cytosol)
   Genes: noa:BKM31_32915 or now:GBF35_11770

17. beta-D-Glucose 1-phosphate 1,6-phosphomutase (rxn01967_c), EC 5.4.2.6
   beta-D-Glucose 1-phosphate ⇌ beta-D-Glucose 6-phosphate  (cytosol)
   Genes: cdf:CD630_21890 or cbe:Cbei_1772 or cdf:CD630_31280